S1SBMLmodel (Benjamin-Reyes-S/MitoCore-curation-workflow): Methionine and Serine degradation
Organism: Homo sapiens
3 reactions and 2 genes.

- H2O [cytosol] + L-Cystathionine [cytosol] + 0.00666487 prot_pool pseudometabolite for unmeasured proteins [autoPACMEN] → Ammonia [cytosol] + 2-Oxobutanoate [cytosol] + L-Cysteine [cytosol]. CYSTGL L-Cystathionine + H2O --> L-Cysteine + Ammonia + 2-Oxobutanoate (EC 4.4.1.1), encoded by CTH.
- Homocysteine [cytosol] + L-Serine [cytosol] + 0.00100177 prot_pool pseudometabolite for unmeasured proteins [autoPACMEN] → H2O [cytosol] + L-Cystathionine [cytosol]. CYSTS L-Serine + L-Homocysteine --> L-Cystathionine + H2O (EC 4.2.1.22), encoded by CBS.
- H2O [cytosol] + L-Cystathionine [cytosol] + 0.00114488 prot_pool pseudometabolite for unmeasured proteins [autoPACMEN] → Homocysteine [cytosol] + L-Serine [cytosol]. CYSTS L-Serine + L-Homocysteine --> L-Cystathionine + H2O (EC 4.2.1.22), encoded by CBS.